One subsystem of myb71 (jotech/gapseq), a genome-scale metabolic model of an organism or community that the file does not name: 7 reactions and 2 genes.

1. glycerol-3-phosphate dehydrogenase (menaquinone 7), EC 1.1.5.3
   Glycerol-3-phosphate + Menaquinone 7 → Glycerone-phosphate + mql7  (cytosol)
   Genes: MYb71_2_1660 or MYb71_2_1824

2. sn-glycerol 3-phosphate:ubiquinone-8 oxidoreductase, EC 1.1.5.3
   Glycerol-3-phosphate + Ubiquinone-8 → Glycerone-phosphate + Ubiquinol-8  (cytosol)
   Genes: MYb71_2_1660 or MYb71_2_1824

3. glycerol-3-phosphate dehydrogenase (menaquinone-8), EC 1.1.5.3
   Glycerol-3-phosphate + Menaquinone 8 → Glycerone-phosphate + Menaquinol 8  (cytosol)
   Genes: MYb71_2_1660 or MYb71_2_1824

4. anaerobic glycerol-3-phosphate dehydrogenase, EC 1.1.5.3
   Glycerol-3-phosphate + 2-Demethylmenaquinone 8 → Glycerone-phosphate + 2-Demethylmenaquinol 8  (cytosol)
   Genes: MYb71_2_1660 or MYb71_2_1824

5. glycerol-3-phosphate dehydrogenase (methylmenaquinone 7), EC 1.1.5.3
   Glycerol-3-phosphate + methylmenaquinone 7 → Glycerone-phosphate + methymenaquinol 7  (cytosol)
   Genes: MYb71_2_1660 or MYb71_2_1824

6. sn-glycerol 3-phosphate:ubiquinone oxidoreductase, EC 1.1.5.3
   Glycerol-3-phosphate + Q → Glycerone-phosphate + QH2  (cytosol)
   Genes: MYb71_2_1660 or MYb71_2_1824

7. sn-glycerol 3-phosphate:quinone oxidoreductase, EC 1.1.5.3
   Glycerol-3-phosphate + Chinone → Glycerone-phosphate + Quinol  (cytosol)
   Genes: MYb71_2_1660 or MYb71_2_1824

Genes: MYb71_2_1660, MYb71_2_1824

Subsystem: glycerol-3-phosphate to hydrogen peroxide electron transport